One subsystem of GCF_009876375.1 (pascalaldo/bigg_models_data), a genome-scale metabolic model of an organism or community that the file does not name: 3 reactions and 5 genes.
The model file names no subsystems; reactions are grouped by the subsystem or pathway that their identifiers have in BiGG, VMH, KEGG or MetaCyc, so a group may be only a fragment of its pathway.

- Deamino-NAD+ + H2O -> AMP + 2 H+ + Nicotinate D-ribonucleotide in the cytosol. Deamino-NAD+ nucleotidohydrolase (EC 3.6.1.22, 3.6.1.9), encoded by CLOINNGCF_009876375_00595.
- ATP + Deamino-NAD+ + L-Glutamine + H2O -> AMP + L-Glutamate + H+ + NAD+ + Diphosphate in the cytosol. Nicotinate-mononucleotide adenylyltransferase (EC 6.3.5.1), encoded by CLOINNGCF_009876375_19255 or CLOINNGCF_009876375_19490.
- Phosphate + N Ribosylnicotinamide <-> H+ + Nicotinamide + Alpha-D-Ribose 1-phosphate in the cytosol. Purine nucleoside phosphorylase (EC 2.4.2.1), encoded by CLOINNGCF_009876375_02555 or CLOINNGCF_009876375_03050.

Subsystem: NAD Metabolism